ethanolamine utilization in Enterococcus faecalis V583
Subsystem of Generated by homology with MetaCyc database (JunGeng/Microbiota-D3), a genome-scale metabolic model of Enterococcus faecalis V583. It holds 5 reactions and 8 genes.

reaction | equation | compartment | EC | gene rule | PMID
ethanolamine ammonia-lyase | ethanolamine -> acetaldehyde + ammonium | system | 4.3.1.7 | NP_815340.1 or NP_815341.1 | -
alcohol dehydrogenase;ethanol dehydrogenase;NAD-dependent alcohol dehydrogenase;ethanol:NAD+ oxidoreductase | ethanol + NAD+ <-> acetaldehyde + NADH + H+ | system | 1.1.1.1 | NP_814638.1 or NP_815337.1 or NP_815523.1 | -
acetaldehyde dehydrogenase (acylating);acetaldehyde dehydrogenase (acetylating);acylating aldehyde dehydrogenase | acetaldehyde + coenzyme A + NAD+ <-> acetyl-CoA + NADH + H+ | system | 1.2.1.10 | NP_814638.1 or NP_815337.1 | -
phosphate acetyltransferase;phosphotransacetylase | acetyl-CoA + phosphate <-> acetyl phosphate + coenzyme A | system | 2.3.1.8 | NP_814687.1 or NP_815334.1 | -
acetate kinase | acetate + ATP <-> acetyl phosphate + ADP | system | 2.7.2.1 | NP_815659.1 | -